One subsystem of AGORA2 Helicobacter pylori GAM231Ai, a genome-scale metabolic model of Helicobacter pylori GAM231Ai, version 2.01: 20 reactions and 17 genes.
Reactions are grouped by the subsystem they have in other AGORA2 strains.

1. arabinose isomerase, EC 5.3.1.3
   D-Arabinose <-> D-ribulose  (cytoplasm)

2. D-ribulokinase (reversible), EC 2.7.1.16, 2.7.1.47
   ATP + D-ribulose <-> ADP + H+ + D-ribulose 5-phosphate(2-)  (cytoplasm)
   Genes: HMPREF1405_RS03990

3. Ribulose 5-Phosphate 3-Epimerase, EC 5.1.3.1
   D-ribulose 5-phosphate(2-) <-> D-xylulose 5-phosphate(2-)  (cytoplasm)
   Genes: HMPREF1405_RS02520 or WP_025454061.1

4. D-xylulose-5-phosphate:thiamin diphosphate glycolaldehydetransferase
   H+ + Thiamine diphosphate + D-xylulose 5-phosphate(2-) <-> alpha,beta-Dihydroxyethyl-ThDP + Glyceraldehyde 3-phosphate  (cytoplasm)
   Genes: WP_025454124.1

5. Transaldolase, EC 2.2.1.2
   Glyceraldehyde 3-phosphate + Sedoheptulose 7-phosphate <-> D-Erythrose 4-phosphate + D-Fructose 6-phosphate  (cytoplasm)
   Genes: 1159033.3.221_41.peg

6. Sedoheptulose 1,7-bisphosphate D-glyceraldehyde-3-phosphate-lyase, EC 4.1.2.13
   Sedoheptulose 1,7-bisphosphate <-> Dihydroxyacetone phosphate + D-Erythrose 4-phosphate  (cytoplasm)
   Genes: HMPREF1405_RS03660

7. Transketolase, EC 2.2.1.1
   D-Erythrose 4-phosphate + D-xylulose 5-phosphate(2-) <-> D-Fructose 6-phosphate + Glyceraldehyde 3-phosphate  (cytoplasm)
   Genes: 1159033.3.1375_42.peg

8. Transketolase, EC 2.2.1.1
   alpha-D-Ribose 5-phosphate + D-xylulose 5-phosphate(2-) <-> Glyceraldehyde 3-phosphate + Sedoheptulose 7-phosphate  (cytoplasm)
   Genes: 1159033.3.1375_42.peg

9. Ribose-5-Phosphate Isomerase, EC 5.3.1.6
   alpha-D-Ribose 5-phosphate <-> D-ribulose 5-phosphate(2-)  (cytoplasm)
   Genes: 1159033.3.1500_40.peg

10. beta-D-Glucose-6-phosphateNADP+ 1-oxoreductase, EC 1.1.1.49
   beta-D-glucose 6-phosphate + NADP+ <-> 6-phospho-D-glucono-1,5-lactone + H+ + NADPH  (cytoplasm)
   Genes: 1159033.3.735_46.peg

11. Glucose 6-Phosphate Dehydrogenase, EC 1.1.1.363, 1.1.1.49
   D-Glucose 6-phosphate + NADP+ <-> 6-phospho-D-glucono-1,5-lactone + H+ + NADPH  (cytoplasm)
   Genes: 1159033.3.735_46.peg

12. 6-Phosphogluconolactonase, EC 3.1.1.31
   6-phospho-D-glucono-1,5-lactone + H2O -> 6-Phospho-D-gluconate + H+  (cytoplasm)
   Genes: 1159033.3.736_31.peg

13. 6-phosphogluconate dehydratase, EC 4.2.1.12
   6-Phospho-D-gluconate -> 2-Dehydro-3-deoxy-D-gluconate 6-phosphate + H2O  (cytoplasm)
   Genes: 1159033.3.734_2.peg

14. 2-dehydro-3-deoxy-phosphogluconate aldolase, EC 4.1.2.14
   2-Dehydro-3-deoxy-D-gluconate 6-phosphate -> Glyceraldehyde 3-phosphate + Pyruvate  (cytoplasm)

15. Glucose dehydrogenase (ubiquinone-8 as acceptor), periplasmatic
   D-glucose [periplasm] + H2O [periplasm] + Ubiquinone-8 [cytoplasm] -> D-gluconate [periplasm] + H+ [periplasm] + Ubiquinol-8 [cytoplasm]

16. gluconokinase, EC 2.7.1.12
   ATP + D-gluconate -> 6-Phospho-D-gluconate + ADP + H+  (cytoplasm)

17. ATP:Sedoheptulose 1-Phosphotransferase, EC 2.7.1.3
   Sedoheptulose + ATP <-> Sedoheptulose 1-phosphate + ADP + H+  (cytoplasm)
   Genes: WP_033704235.1 or WP_001942045.1

18. Phosphopentomutase, EC 5.4.2.-, 5.4.2.2, 5.4.2.7
   alpha-D-Ribose 1-phosphate <-> alpha-D-Ribose 5-phosphate  (cytoplasm)
   Genes: HMPREF1405_RS08645 or WP_001942362.1

19. Phosphoribosylpyrophosphate Synthetase, EC 2.7.6.1
   ATP + alpha-D-Ribose 5-phosphate <-> AMP + H+ + 5-Phospho-alpha-D-ribose 1-diphosphate  (cytoplasm)
   Genes: WP_025454101.1 or HMPREF1405_RS04710

20. 2-Deoxy-D-Ribose 1-Phosphate 1, 5-Phosphomutase Ec:5.4.2.7
   2-Deoxy-D-ribose 1-phosphate <-> 2-deoxy-D-ribose 5-phosphate(2-)  (cytoplasm)
   Genes: WP_001942362.1 or HMPREF1405_RS08645

Genes: 1159033.3.734_2.peg, HMPREF1405_RS03660, 1159033.3.735_46.peg, WP_033704235.1, WP_001942045.1, 1159033.3.736_31.peg, HMPREF1405_RS08645, WP_001942362.1, WP_025454101.1, HMPREF1405_RS04710, HMPREF1405_RS03990, HMPREF1405_RS02520, WP_025454061.1, 1159033.3.1500_40.peg, 1159033.3.221_41.peg, WP_025454124.1, 1159033.3.1375_42.peg

Subsystem: Pentose phosphate pathway